Cardiolipin Biosynthesis CL(20:3(11Z,14Z,17Z)/18:2(9Z,12Z)/18:1(9Z)/20:2(11Z,14Z)) (SMP0324686)

Organism: Mus musculus
Category: Metabolite Pathway / Metabolic

Summary
Cardiolipin (CL) is an important component of the inner mitochondrial membrane where it constitutes about 20% of the total lipid composition. It is essential for the optimal function of numerous enzymes that are involved in mitochondrial energy metabolism (Wikipedia). Cardiolipin biosynthesis occurs mainly in the mitochondria, but there also exists an alternative synthesis route for CDP-diacylglycerol that takes place in the endoplasmic reticulum. This second route may supplement this pathway. All membrane-localized enzymes are coloured dark green in the image. First, dihydroxyacetone phosphate (or glycerone phosphate) from glycolysis is used by the cytosolic enzyme glycerol-3-phosphate dehydrogenase [NAD(+)] to synthesize sn-glycerol 3-phosphate. Second, the mitochondrial outer membrane enzyme glycerol-3-phosphate acyltransferase esterifies an acyl-group to the sn-1 position of sn-glycerol 3-phosphate to form 1-acyl-sn-glycerol 3-phosphate (lysophosphatidic acid or LPA). Third, the enzyme 1-acyl-sn-glycerol-3-phosphate acyltransferase converts LPA into phosphatidic acid (PA or 1,2-diacyl-sn-glycerol 3-phosphate) by esterifying an acyl-group to the sn-2 position of the glycerol backbone. PA is then transferred to the inner mitochondrial membrane to continue cardiolipin synthesis. Fourth, magnesium-dependent phosphatidate cytidylyltransferase catalyzes the conversion of PA into CDP-diacylglycerol. Fifth, CDP-diacylglycerol--glycerol-3-phosphate 3-phosphatidyltransferase synthesizes phosphatidylglycerophosphate (PGP). Sixth, phosphatidylglycerophosphatase and protein-tyrosine phosphatase dephosphorylates PGP to form phosphatidylglycerol (PG). Last, cardiolipin synthase catalyzes the synthesis of cardiolipin by transferring a phosphatidyl group from a second CDP-diacylglycerol to PG. It requires a divalent metal cation cofactor.

References
PMID 3027100, PMID 3755721, PMID 3015943, PMID 1721057, PMID 16682971, PMID 16141072